A KEGG organism pathway
Organism: Cucumis sativus (cucumber) (Eukaryotes > Plants > Eudicots > Cucumber family) (part 4 of 13)
Genes are placed on KEGG's reference pathway by orthology. The organism may not use every step.

[Reaction sequence 25]
7. New starting compound: UDP <=> dUDP. dUDP + Thioredoxin disulfide + H2O <=> Thioredoxin + UDP (R02018, EC 1.17.4.1). Catalysed by ribonucleoside-diphosphate reductase subunit M1: 101210105; ribonucleoside-diphosphate reductase subunit M2: 101222416.
8. dUDP <=> dUTP. ATP + dUDP <=> ADP + dUTP (R02331, EC 2.7.4.6). Catalysed by nucleoside-diphosphate kinase: 101210301, 101212831, 101217169.

[Reaction sequence 26]
1. D-Fructose 6-phosphate <=> D-Mannose 6-phosphate. D-Mannose 6-phosphate <=> D-Fructose 6-phosphate (R00772, EC 5.3.1.8). Catalysed by mannose-6-phosphate isomerase: 101220595, 101223130.
2. D-Mannose 6-phosphate <=> D-Mannose 1-phosphate (R01818, EC 5.4.2.8). Catalysed by phosphomannomutase: 101212422.
3. D-Mannose 1-phosphate <=> GDP-mannose. GTP + D-Mannose 1-phosphate <=> Diphosphate + GDP-mannose (R00885, EC 2.7.7.13). Catalysed by mannose-1-phosphate guanylyltransferase: 101211496, 101213901, 101220533.
4. GDP-mannose <=> GDP-L-galactose (R00889, EC 5.1.3.18). Catalysed by GDP-D-mannose 3', 5'-epimerase: 101222554.
5. GDP-L-galactose <=> beta-L-Galactose 1-phosphate. GDP-L-galactose + D-Mannose 1-phosphate <=> beta-L-Galactose 1-phosphate + GDP-mannose (R07678, EC 2.7.7.69). Catalysed by GDP-L-galactose phosphorylase: 101205337.
6. beta-L-Galactose 1-phosphate <=> L-Galactose. beta-L-Galactose 1-phosphate + H2O <=> L-Galactose + Orthophosphate (R07674, EC 3.1.3.93). Catalysed by inositol-phosphate phosphatase / L-galactose 1-phosphate phosphatase: 101206261, 101217972; inositol-phosphate phosphatase / L-galactose 1-phosphate phosphatase / histidinol-phosphatase: 101205614.
7. L-Galactose <=> L-Galactono-1,4-lactone. L-Galactose + NAD+ <=> L-Galactono-1,4-lactone + NADH + H+ (R07675, EC 1.1.1.316). Catalysed by L-galactose dehydrogenase: 101206435.
8. L-Galactono-1,4-lactone <=> Ascorbate. L-Galactono-1,4-lactone + 2 Ferricytochrome c <=> Ascorbate + 2 Ferrocytochrome c + 2 H+ (R00640, EC 1.3.2.3). Catalysed by L-galactono-1,4-lactone dehydrogenase: 101215955.

[Reaction sequence 27 (genes listed for only part of it)]
1. L-Aspartate <=> 4-Phospho-L-aspartate. Reaction R00480 (101222001, 101202843), as in step 1 of reaction sequence 24.
2. 4-Phospho-L-aspartate <=> L-Aspartate 4-semialdehyde. Reaction R02291 (101206329), as in step 2 of reaction sequence 24.
3. L-Aspartate 4-semialdehyde <=> L-Homoserine. L-Homoserine + NAD+ <=> L-Aspartate 4-semialdehyde + NADH + H+ (R01773, EC 1.1.1.3). Catalysed by bifunctional aspartokinase / homoserine dehydrogenase 1: 101202843. Alternatively: L-Homoserine + NADP+ <=> L-Aspartate 4-semialdehyde + NADPH + H+ (R01775, EC 1.1.1.3). Catalysed by bifunctional aspartokinase / homoserine dehydrogenase 1: 101202843.
4. L-Homoserine <=> O-Succinyl-L-homoserine. Reaction R01777. No gene is listed for this step.
5. O-Succinyl-L-homoserine <=> L-Cystathionine. Reaction R03260. No gene is listed for this step.
6. From the product of step 3: L-Homoserine <=> O-Phospho-L-homoserine. ATP + L-Homoserine <=> ADP + O-Phospho-L-homoserine (R01771, EC 2.7.1.39). Catalysed by homoserine kinase: 101222129.
7. O-Phospho-L-homoserine <=> L-Cystathionine. O-Phospho-L-homoserine + L-Cysteine <=> L-Cystathionine + Orthophosphate (R13363, EC 2.5.1.160). Catalysed by plant cystathionine gamma-synthase: 101212851.
8. L-Cystathionine <=> L-Homocysteine. L-Cystathionine + H2O <=> L-Homocysteine + Ammonia + Pyruvate (R01286, EC 4.4.1.13). Catalysed by cysteine-S-conjugate beta-lyase: 101216175.
9. L-Homocysteine <=> L-Methionine. 5-Methyltetrahydropteroyltri-L-glutamate + L-Homocysteine <=> Tetrahydropteroyltri-L-glutamate + L-Methionine (R04405, EC 2.1.1.14). Catalysed by 5-methyltetrahydropteroyltriglutamate--homocysteine methyltransferase: 101203129, 101218702, 101222636.

[Reaction sequence 28]
1. Geranylgeranyl diphosphate <=> ent-Copalyl diphosphate (R02068, EC 5.5.1.13). Catalysed by ent-copalyl diphosphate synthase: 101214392.
2. ent-Copalyl diphosphate <=> ent-Kaurene. ent-Copalyl diphosphate <=> ent-Kaurene + Diphosphate (R05092, EC 4.2.3.19). Catalysed by ent-kaurene synthase: 101217426.
3. ent-Kaurene <=> Kaur-16-en-18-ol. ent-Kaurene + [Reduced NADPH---hemoprotein reductase] + Oxygen <=> Kaur-16-en-18-ol + [Oxidized NADPH---hemoprotein reductase] + H2O (R06291, EC 1.14.14.86). Catalysed by ent-kaurene oxidase: 101209283.
4. Kaur-16-en-18-ol <=> Kaur-16-en-18-al. Kaur-16-en-18-ol + [Reduced NADPH---hemoprotein reductase] + Oxygen <=> Kaur-16-en-18-al + [Oxidized NADPH---hemoprotein reductase] + 2 H2O (R06292, EC 1.14.14.86). Catalysed by ent-kaurene oxidase: 101209283.
5. Kaur-16-en-18-al <=> Kaur-16-en-18-oic acid. Kaur-16-en-18-al + [Reduced NADPH---hemoprotein reductase] + Oxygen <=> Kaur-16-en-18-oic acid + [Oxidized NADPH---hemoprotein reductase] + H2O (R06293, EC 1.14.14.86). Catalysed by ent-kaurene oxidase: 101209283.
6. Kaur-16-en-18-oic acid <=> ent-7alpha-Hydroxykaur-16-en-19-oic acid. Kaur-16-en-18-oic acid + [Reduced NADPH---hemoprotein reductase] + Oxygen <=> ent-7alpha-Hydroxykaur-16-en-19-oic acid + [Oxidized NADPH---hemoprotein reductase] + H2O (R06294, EC 1.14.14.107). Catalysed by ent-kaurenoic acid monooxygenase: 101220640, 101221667.
7. ent-7alpha-Hydroxykaur-16-en-19-oic acid <=> Gibberellin A12 aldehyde. ent-7alpha-Hydroxykaur-16-en-19-oic acid + [Reduced NADPH---hemoprotein reductase] + Oxygen <=> Gibberellin A12 aldehyde + [Oxidized NADPH---hemoprotein reductase] + 2 H2O (R06295, EC 1.14.14.107). Catalysed by ent-kaurenoic acid monooxygenase: 101220640, 101221667.
8. Gibberellin A12 aldehyde <=> Gibberellin A12. Gibberellin A12 aldehyde + [Reduced NADPH---hemoprotein reductase] + Oxygen <=> Gibberellin A12 + [Oxidized NADPH---hemoprotein reductase] + H2O (R06297, EC 1.14.14.107). Catalysed by ent-kaurenoic acid monooxygenase: 101220640, 101221667.

[Reaction sequence 29]
1. Gibberellin A12 <=> Gibberellin A15 open lactone. Gibberellin A12 + 2-Oxoglutarate + Oxygen <=> Gibberellin A15 open lactone + Succinate + CO2 (R06322, EC 1.14.11.12). Catalysed by gibberellin-44 dioxygenase: 101209625, 101212262, 101212803, 101214165, 101219183.
2. Gibberellin A15 open lactone <=> Gibberellin A24. Gibberellin A15 open lactone + 2-Oxoglutarate + Oxygen <=> Gibberellin A24 + Succinate + CO2 + H2O (R06323, EC 1.14.11.12). Catalysed by gibberellin-44 dioxygenase: 101209625, 101212262, 101212803, 101214165, 101219183.
3. Gibberellin A24 <=> Gibberellin A9. Gibberellin A24 <=> Gibberellin A9 + CO2 (R06326, EC 1.14.11.12). Catalysed by gibberellin-44 dioxygenase: 101209625, 101212262, 101212803, 101214165, 101219183.
4. Gibberellin A9 <=> Gibberellin A4. Gibberellin A9 + 2-Oxoglutarate + Oxygen <=> Gibberellin A4 + Succinate + CO2 (R06336, EC 1.14.11.15). Catalysed by gibberellin 3beta-dioxygenase: 101219147, 101219385, 101219623, 101222387, 101222627, 101223012.
5. New starting compound: Gibberellin A53 <=> Gibberellin A44 diacid. Gibberellin A53 + 2-Oxoglutarate + Oxygen <=> Gibberellin A44 diacid + Succinate + CO2 (R05097, EC 1.14.11.12). Catalysed by gibberellin-44 dioxygenase: 101209625, 101212262, 101212803, 101214165, 101219183.
6. Gibberellin A44 diacid <=> Gibberellin A19. Gibberellin A44 diacid + 2-Oxoglutarate + Oxygen <=> Gibberellin A19 + Succinate + CO2 + H2O (R03806, EC 1.14.11.12). Catalysed by gibberellin-44 dioxygenase: 101209625, 101212262, 101212803, 101214165, 101219183.
7. Gibberellin A19 <=> Gibberellin A20. Gibberellin A19 + 2 2-Oxoglutarate + 2 Oxygen <=> Gibberellin A20 + 3 CO2 + 2 Succinate + H2O (R03807, EC 1.14.11.12). Catalysed by gibberellin-44 dioxygenase: 101209625, 101212262, 101212803, 101214165, 101219183.
8. Gibberellin A20 <=> Gibberellin A1. Gibberellin A20 + 2-Oxoglutarate + Oxygen <=> Gibberellin A1 + Succinate + CO2 (R03009, EC 1.14.11.15). Catalysed by gibberellin 3beta-dioxygenase: 101219147, 101219385, 101219623, 101222387, 101222627, 101223012.

[Reaction sequence 30]
1. Phosphoenolpyruvate + D-Erythrose 4-phosphate <=> 2-Dehydro-3-deoxy-D-arabino-heptonate 7-phosphate. Phosphoenolpyruvate + D-Erythrose 4-phosphate + H2O <=> 2-Dehydro-3-deoxy-D-arabino-heptonate 7-phosphate + Orthophosphate (R01826, EC 2.5.1.54). Catalysed by 3-deoxy-7-phosphoheptulonate synthase: 101207177, 101218330, 101220636, 101221603.
2. 2-Dehydro-3-deoxy-D-arabino-heptonate 7-phosphate <=> 3-Dehydroquinate. 2-Dehydro-3-deoxy-D-arabino-heptonate 7-phosphate <=> 3-Dehydroquinate + Orthophosphate (R03083, EC 4.2.3.4). Catalysed by 3-dehydroquinate synthase: 101218240.
3. 3-Dehydroquinate <=> 3-Dehydroshikimate. 3-Dehydroquinate <=> 3-Dehydroshikimate + H2O (R03084, EC 4.2.1.10). Catalysed by 3-dehydroquinate dehydratase / shikimate dehydrogenase: CPC-1 (101209860), 101213380.
4. 3-Dehydroshikimate <=> Shikimate. Shikimate + NADP+ <=> 3-Dehydroshikimate + NADPH + H+ (R02413, EC 1.1.1.25). Catalysed by 3-dehydroquinate dehydratase / shikimate dehydrogenase: CPC-1, 101213380.
5. Shikimate <=> Shikimate 3-phosphate. ATP + Shikimate <=> ADP + Shikimate 3-phosphate (R02412, EC 2.7.1.71). Catalysed by shikimate kinase: 101204463, 101210546.
6. Shikimate 3-phosphate <=> 5-O-(1-Carboxyvinyl)-3-phosphoshikimate. Phosphoenolpyruvate + Shikimate 3-phosphate <=> Orthophosphate + 5-O-(1-Carboxyvinyl)-3-phosphoshikimate (R03460, EC 2.5.1.19). Catalysed by 3-phosphoshikimate 1-carboxyvinyltransferase: 101215568.
7. 5-O-(1-Carboxyvinyl)-3-phosphoshikimate <=> Chorismate. 5-O-(1-Carboxyvinyl)-3-phosphoshikimate <=> Chorismate + Orthophosphate (R01714, EC 4.2.3.5). Catalysed by chorismate synthase: 101205929.

[Reaction sequence 31 (genes listed for only part of it)]
1. Campesterol <=> 22alpha-Hydroxy-campesterol. Campesterol + Oxygen + [Reduced NADPH---hemoprotein reductase] <=> 22alpha-Hydroxy-campesterol + [Oxidized NADPH---hemoprotein reductase] + H2O (R07445, EC 1.14.14.178). Catalysed by steroid 22S-hydroxylase: 101211854; steroid 22S-hydroxylase: 101215045.
2. 22alpha-Hydroxy-campesterol <=> (22S)-22-Hydroxycampest-4-en-3-one. 22alpha-Hydroxy-campesterol + [Reduced NADPH---hemoprotein reductase] + Oxygen <=> (22S)-22-Hydroxycampest-4-en-3-one + [Oxidized NADPH---hemoprotein reductase] + 2 H2O (R07446, EC 1.14.19.79). Catalysed by 3beta,22alpha-dihydroxysteroid 3-dehydrogenase: 101216594.
3. (22S)-22-Hydroxycampest-4-en-3-one <=> 22alpha-Hydroxy-5alpha-campestan-3-one. (22S)-22-Hydroxycampest-4-en-3-one + NADPH + H+ <=> 22alpha-Hydroxy-5alpha-campestan-3-one + NADP+ (R07447, EC 1.3.1.22). Catalysed by steroid 5-alpha-reductase: 101217020.
4. 22alpha-Hydroxy-5alpha-campestan-3-one <=> 3-Dehydro-6-deoxoteasterone. 22alpha-Hydroxy-5alpha-campestan-3-one + [Reduced NADPH---hemoprotein reductase] + Oxygen <=> 3-Dehydro-6-deoxoteasterone + [Oxidized NADPH---hemoprotein reductase] + H2O (R07791, EC 1.14.14.147). Catalysed by 3-epi-6-deoxocathasterone 23-monooxygenase: 101203911; 3-epi-6-deoxocathasterone 23-monooxygenase: 101212581, 101217830.
5. 3-Dehydro-6-deoxoteasterone <=> 6-Deoxotyphasterol. Reaction R07473. No gene is listed for this step.
6. 6-Deoxotyphasterol <=> 6-Deoxocastasterone. 6-Deoxotyphasterol + NADPH + H+ + Oxygen <=> 6-Deoxocastasterone + NADP+ + H2O (R07474, EC 1.14.-.-). Catalysed by typhasterol/6-deoxotyphasterol 2alpha-hydroxylase: 101203328, 101205051, 101220385, 116405517.
7. 6-Deoxocastasterone <=> 6alpha-Hydroxycastasterone. 6-Deoxocastasterone + Oxygen + [Reduced NADPH---hemoprotein reductase] <=> 6alpha-Hydroxycastasterone + H2O + [Oxidized NADPH---hemoprotein reductase] (R07450, EC 1.14.14.179). Catalysed by brassinosteroid 6-oxygenase: 101204494, 101206858.
8. 6alpha-Hydroxycastasterone <=> Castasterone. 6alpha-Hydroxycastasterone + Oxygen + [Reduced NADPH---hemoprotein reductase] <=> Castasterone + 2 H2O + [Oxidized NADPH---hemoprotein reductase] (R07451, EC 1.14.14.179). Catalysed by brassinosteroid 6-oxygenase: 101204494, 101206858.

[Reaction sequence 32]
1. Acetyl-CoA <=> Acetoacetyl-CoA. Reaction R00238 (101212707, 101214645, 101208182, 101212301, 101217710), as in step 28 of reaction sequence 2.
2. Acetoacetyl-CoA + Acetyl-CoA <=> (S)-3-Hydroxy-3-methylglutaryl-CoA. (S)-3-Hydroxy-3-methylglutaryl-CoA + CoA <=> Acetyl-CoA + H2O + Acetoacetyl-CoA (R01978, EC 2.3.3.10). Catalysed by hydroxymethylglutaryl-CoA synthase: 101208259.
3. (S)-3-Hydroxy-3-methylglutaryl-CoA <=> (R)-Mevalonate. (R)-Mevalonate + CoA + 2 NADP+ <=> (S)-3-Hydroxy-3-methylglutaryl-CoA + 2 NADPH + 2 H+ (R02082, EC 1.1.1.34). Catalysed by hydroxymethylglutaryl-CoA reductase (NADPH): 101210779, 101213994, 101219178.
4. (R)-Mevalonate <=> (R)-5-Phosphomevalonate. ATP + (R)-Mevalonate <=> ADP + (R)-5-Phosphomevalonate (R02245, EC 2.7.1.36). Catalysed by mevalonate kinase: 101211331.
5. (R)-5-Phosphomevalonate <=> (R)-5-Diphosphomevalonate. ATP + (R)-5-Phosphomevalonate <=> ADP + (R)-5-Diphosphomevalonate (R03245, EC 2.7.4.2). Catalysed by phosphomevalonate kinase: 101214936.
6. (R)-5-Diphosphomevalonate <=> Isopentenyl diphosphate. ATP + (R)-5-Diphosphomevalonate <=> ADP + Orthophosphate + Isopentenyl diphosphate + CO2 (R01121, EC 4.1.1.33). Catalysed by diphosphomevalonate decarboxylase: 101210057.
7. Isopentenyl diphosphate <=> Dimethylallyl diphosphate. Reaction R01123 (101208431, 101209923), as in step 8 of reaction sequence 23.

[Reaction sequence 33]
1. Chorismate <=> Anthranilate. Chorismate + Ammonia <=> Anthranilate + Pyruvate + H2O (R00985, EC 4.1.3.27). Catalysed by anthranilate synthase component I: 101203740, 101217107; anthranilate synthase component II: 101210521. Alternatively: Chorismate + L-Glutamine <=> Anthranilate + Pyruvate + L-Glutamate (R00986, EC 4.1.3.27). Catalysed by anthranilate synthase component I: 101203740, 101217107; anthranilate synthase component II: 101210521.
2. Anthranilate <=> N-(5-Phospho-D-ribosyl)anthranilate. N-(5-Phospho-D-ribosyl)anthranilate + Diphosphate <=> Anthranilate + 5-Phospho-alpha-D-ribose 1-diphosphate (R01073, EC 2.4.2.18). Catalysed by anthranilate phosphoribosyltransferase: 101204330.
3. N-(5-Phospho-D-ribosyl)anthranilate <=> 1-(2-Carboxyphenylamino)-1-deoxy-D-ribulose 5-phosphate (R03509, EC 5.3.1.24). Catalysed by phosphoribosylanthranilate isomerase: 101202863.
4. 1-(2-Carboxyphenylamino)-1-deoxy-D-ribulose 5-phosphate <=> Indoleglycerol phosphate. 1-(2-Carboxyphenylamino)-1-deoxy-D-ribulose 5-phosphate <=> Indoleglycerol phosphate + CO2 + H2O (R03508, EC 4.1.1.48). Catalysed by indole-3-glycerol phosphate synthase: 101215121.
5. Indoleglycerol phosphate <=> L-Tryptophan. L-Serine + Indoleglycerol phosphate <=> L-Tryptophan + D-Glyceraldehyde 3-phosphate + H2O (R02722, EC 4.2.1.20). Catalysed by tryptophan synthase alpha chain: 101220215, 101222321; tryptophan synthase beta chain: 101208895, 101218187, 101220286; tryptophan synthase beta chain: 101219640, 101219882.

[Reaction sequence 34]
1. L-Glutamate <=> N-Acetyl-L-glutamate. Acetyl-CoA + L-Glutamate <=> CoA + N-Acetyl-L-glutamate (R00259, EC 2.3.1.1). Catalysed by glutamate N-acetyltransferase / amino-acid N-acetyltransferase: 101222699; amino-acid N-acetyltransferase: 101223180.
2. N-Acetyl-L-glutamate <=> N-Acetyl-L-glutamate 5-phosphate. ATP + N-Acetyl-L-glutamate <=> ADP + N-Acetyl-L-glutamate 5-phosphate (R02649, EC 2.7.2.8). Catalysed by acetylglutamate kinase: 101203871.
3. N-Acetyl-L-glutamate 5-phosphate <=> N-Acetyl-L-glutamate 5-semialdehyde. N-Acetyl-L-glutamate 5-semialdehyde + Orthophosphate + NADP+ <=> N-Acetyl-L-glutamate 5-phosphate + NADPH + H+ (R03443, EC 1.2.1.38). Catalysed by N-acetyl-gamma-glutamyl-phosphate reductase: 101213242.
4. N-Acetyl-L-glutamate 5-semialdehyde <=> N-Acetylornithine. N-Acetylornithine + 2-Oxoglutarate <=> N-Acetyl-L-glutamate 5-semialdehyde + L-Glutamate (R02283, EC 2.6.1.11). Catalysed by acetylornithine aminotransferase: 101211809.
5. N-Acetylornithine <=> L-Ornithine. N-Acetylornithine + H2O <=> Acetate + L-Ornithine (R00669, EC 3.5.1.14, 3.5.1.16). Catalysed by acetylornithine deacetylase: 101220069, 101220309, 101220538; aminoacylase: 101213747. Alternatively: N-Acetylornithine + L-Glutamate <=> L-Ornithine + N-Acetyl-L-glutamate (R02282, EC 2.3.1.35). Catalysed by glutamate N-acetyltransferase / amino-acid N-acetyltransferase: 101222699.

[Reaction sequence 35]
1. Uracil <=> 5,6-Dihydrouracil. 5,6-Dihydrouracil + NADP+ <=> Uracil + NADPH + H+ (R00978, EC 1.3.1.2). Catalysed by dihydropyrimidine dehydrogenase (NADP+): 101202899.
2. 5,6-Dihydrouracil <=> 3-Ureidopropionate. 5,6-Dihydrouracil + H2O <=> 3-Ureidopropionate (R02269, EC 3.5.2.2). Catalysed by dihydropyrimidinase: 101204944.
3. 3-Ureidopropionate <=> beta-Alanine. 3-Ureidopropionate + H2O <=> beta-Alanine + CO2 + Ammonia (R00905, EC 3.5.1.6). Catalysed by beta-ureidopropionase: 101223016.
4. New starting compound: Thymine <=> (R)-5,6-Dihydrothymine. (R)-5,6-Dihydrothymine + NADP+ <=> Thymine + NADPH + H+ (R01415, EC 1.3.1.2). Catalysed by dihydropyrimidine dehydrogenase (NADP+): 101202899.
5. (R)-5,6-Dihydrothymine <=> (R)-3-Ureidoisobutyrate. (R)-5,6-Dihydrothymine + H2O <=> (R)-3-Ureidoisobutyrate (R03055, EC 3.5.2.2). Catalysed by dihydropyrimidinase: 101204944.
6. (R)-3-Ureidoisobutyrate <=> (R)-3-Amino-2-methylpropanoate. (R)-3-Ureidoisobutyrate + H2O <=> (R)-3-Amino-2-methylpropanoate + CO2 + Ammonia (R04666, EC 3.5.1.6). Catalysed by beta-ureidopropionase: 101223016.

[Reaction sequence 36]
1. Acetyl-CoA + Oxaloacetate <=> Citrate. Reaction R00351 (101209376, 101220412), as in step 1 of reaction sequence 8.
2. Citrate <=> cis-Aconitate. Reaction R01325 (101217715, 101221392), as in step 2 of reaction sequence 8.
3. cis-Aconitate <=> Isocitrate. Reaction R01900 (101217715, 101221392), as in step 2 of reaction sequence 8.
4. Isocitrate <=> Glyoxylate. Isocitrate <=> Succinate + Glyoxylate (R00479, EC 4.1.3.1). Catalysed by isocitrate/methylisocitrate lyase: 101214114.
5. Acetyl-CoA + Glyoxylate <=> (S)-Malate. (S)-Malate + CoA <=> Acetyl-CoA + H2O + Glyoxylate (R00472, EC 2.3.3.9). Catalysed by malate synthase: 101214523.
6. (S)-Malate <=> Oxaloacetate. Reaction R00342 (101204387, 101221189, 101207078, 101213903, 101214377, 101219252), as in step 10 of reaction sequence 8.

[Reaction sequence 37]
1. Phosphoenolpyruvate <=> Oxaloacetate. Orthophosphate + Oxaloacetate <=> H2O + Phosphoenolpyruvate + CO2 (R00345, EC 4.1.1.31). Catalysed by phosphoenolpyruvate carboxylase: PPC2 (101208202), 101208329, PPC3 (101216256).
2. Oxaloacetate <=> L-Aspartate. L-Aspartate + 2-Oxoglutarate <=> Oxaloacetate + L-Glutamate (R00355, EC 2.6.1.1). Catalysed by aspartate aminotransferase, chloroplastic: 101213342; aspartate aminotransferase, cytoplasmic: 101213892; aspartate aminotransferase, mitochondrial: 101209562, 101217299.
3. L-Aspartate <=> Oxaloacetate. Reaction R00355 (101213342, 101213892, 101209562, 101217299), as in step 2 of reaction sequence 37.
4. Oxaloacetate <=> (S)-Malate. Reaction R00342 (101204387, 101221189, 101207078, 101213903, 101214377, 101219252), as in step 10 of reaction sequence 8.
5. (S)-Malate <=> Pyruvate. (S)-Malate + NAD+ <=> Pyruvate + CO2 + NADH + H+ (R00214, EC 1.1.1.39). Catalysed by malate dehydrogenase (decarboxylating): 101204181, 101212275, 116403313, 116406292.
6. Pyruvate <=> L-Alanine. L-Alanine + 2-Oxoglutarate <=> Pyruvate + L-Glutamate (R00258, EC 2.6.1.2). Catalysed by alanine transaminase: 101207254, 101212146; glutamate--glyoxylate aminotransferase: 101207914, 101213570, 101220645.
7. L-Alanine <=> Pyruvate. Reaction R00258 (101207254, 101212146, 101207914, 101213570, 101220645), as in step 6 of reaction sequence 37.
8. Pyruvate <=> Phosphoenolpyruvate. ATP + Pyruvate + Orthophosphate <=> AMP + Phosphoenolpyruvate + Diphosphate (R00206, EC 2.7.9.1). Catalysed by pyruvate, orthophosphate dikinase: 101214608.

[Reaction sequence 38]
1. UDP <=> dUDP. Reaction R02018 (101210105, 101222416), as in step 7 of reaction sequence 25.
2. dUDP <=> dUTP. Reaction R02331 (101210301, 101212831, 101217169), as in step 8 of reaction sequence 25.
3. dUTP <=> dUMP. dUTP + H2O <=> dUMP + Diphosphate (R02100, EC 3.6.1.23). Catalysed by dUTP diphosphatase: 101218654.
4. dUMP <=> dTMP. dUMP + 5,10-Methylenetetrahydrofolate <=> Dihydrofolate + dTMP (R02101, EC 2.1.1.45). Catalysed by dihydrofolate reductase / thymidylate synthase: 101208660.
5. dTMP <=> dTDP. ATP + dTMP <=> ADP + dTDP (R02094, EC 2.7.4.9). Catalysed by dTMP kinase: 101212270.
6. dTDP <=> dTTP. ATP + dTDP <=> ADP + dTTP (R02093, EC 2.7.4.6). Catalysed by nucleoside-diphosphate kinase: 101210301, 101212831, 101217169.

[Reaction sequence 39 (genes listed for only part of it)]
1. Glycine + NAD+ <=> ADP-5-ethyl-4-methylthiazole-2-carboxylate. NAD+ + Glycine + [Protein]-L-cysteine <=> ADP-5-ethyl-4-methylthiazole-2-carboxylate + Nicotinamide + [Protein]-dehydroalanine + 3 H2O (R10685, EC 2.4.2.60). Catalysed by cysteine-dependent adenosine diphosphate thiazole synthase: 101211553.
2. ADP-5-ethyl-4-methylthiazole-2-carboxylate <=> 2-(2-Carboxy-4-methylthiazol-5-yl)ethyl phosphate. Reaction R10711. No gene is listed for this step.
3. New starting compound: Aminoimidazole ribotide <=> 4-Amino-2-methyl-5-(phosphooxymethyl)pyrimidine. Aminoimidazole ribotide + S-Adenosyl-L-methionine <=> 4-Amino-2-methyl-5-(phosphooxymethyl)pyrimidine + 5'-Deoxyadenosine + L-Methionine + Formate + CO (R03472, EC 4.1.99.17). Catalysed by phosphomethylpyrimidine synthase: 101213554.
4. 4-Amino-2-methyl-5-(phosphooxymethyl)pyrimidine <=> 4-Amino-5-hydroxymethyl-2-methylpyrimidine diphosphate. ATP + 4-Amino-2-methyl-5-(phosphooxymethyl)pyrimidine <=> ADP + 4-Amino-5-hydroxymethyl-2-methylpyrimidine diphosphate (R04509, EC 2.7.4.7). Catalysed by hydroxymethylpyrimidine kinase / phosphomethylpyrimidine kinase / thiamine-phosphate diphosphorylase: 101222631, 116403817.
5. 4-Amino-5-hydroxymethyl-2-methylpyrimidine diphosphate + 2-(2-Carboxy-4-methylthiazol-5-yl)ethyl phosphate <=> Thiamin monophosphate. 4-Amino-5-hydroxymethyl-2-methylpyrimidine diphosphate + 2-(2-Carboxy-4-methylthiazol-5-yl)ethyl phosphate <=> Thiamin monophosphate + Diphosphate + CO2 (R10712, EC 2.5.1.3). Catalysed by hydroxymethylpyrimidine kinase / phosphomethylpyrimidine kinase / thiamine-phosphate diphosphorylase: 101222631, 116403817.
6. Thiamin monophosphate <=> Thiamine. Thiamin monophosphate + H2O <=> Thiamine + Orthophosphate (R02135, EC 3.1.3.100). Catalysed by ribosome biogenesis GTPase / thiamine phosphate phosphatase: 101206221; thiamine phosphate phosphatase / amino-HMP aminohydrolase: 101217744.
7. Thiamine <=> Thiamin diphosphate. ATP + Thiamine <=> AMP + Thiamin diphosphate (R00619, EC 2.7.6.2). Catalysed by thiamine pyrophosphokinase: 101210895.

[Reaction sequence 40]
1. IMP <=> Xanthosine 5'-phosphate. IMP + NAD+ + H2O <=> Xanthosine 5'-phosphate + NADH + H+ (R01130, EC 1.1.1.205). Catalysed by IMP dehydrogenase: 101217193.
2. Xanthosine 5'-phosphate <=> GMP. ATP + Xanthosine 5'-phosphate + Ammonia <=> AMP + Diphosphate + GMP (R01230, EC 6.3.5.2). Catalysed by GMP synthase (glutamine-hydrolysing): 101217911. Alternatively: ATP + Xanthosine 5'-phosphate + L-Glutamine + H2O <=> AMP + Diphosphate + GMP + L-Glutamate (R01231, EC 6.3.5.2). Catalysed by GMP synthase (glutamine-hydrolysing): 101217911.
3. GMP <=> GDP. ATP + GMP <=> ADP + GDP (R00332, EC 2.7.4.8). Catalysed by guanylate kinase: 101205413, 101212263, 101212920, 105434415.
4. GDP <=> GTP. ATP + GDP <=> ADP + GTP (R00330, EC 2.7.4.6). Catalysed by nucleoside-diphosphate kinase: 101210301, 101212831, 101217169.

[Reaction sequence 41]
1. UMP <=> UDP. ATP + UMP <=> ADP + UDP (R00158, EC 2.7.4.14, 2.7.4.22). Catalysed by uridylate kinase: 101221565; UMP-CMP kinase: 101204669, 101217681, 101223081.
2. UDP <=> UTP. ATP + UDP <=> ADP + UTP (R00156, EC 2.7.4.6). Catalysed by nucleoside-diphosphate kinase: 101210301, 101212831, 101217169.
3. UTP <=> CTP. ATP + UTP + Ammonia <=> ADP + Orthophosphate + CTP (R00571, EC 6.3.4.2). Catalysed by CTP synthase: 101203215, 101213614, 101219296. Alternatively: ATP + UTP + L-Glutamine + H2O <=> ADP + Orthophosphate + CTP + L-Glutamate (R00573, EC 6.3.4.2). Catalysed by CTP synthase: 101203215, 101213614, 101219296.
4. CTP <=> CDP. ATP + CDP <=> ADP + CTP (R00570, EC 2.7.4.6). Catalysed by nucleoside-diphosphate kinase: 101210301, 101212831, 101217169.

[Reaction sequence 42]
1. L-Phenylalanine <=> trans-Cinnamate. Reaction R00697 (PAL, 101204574, 101205510, 101206890, 101217907, 101218144, 101218156, 101218382, 101218617, 101218856, 101219091, 101222092, 116401606), as in step 1 of reaction sequence 7.
2. trans-Cinnamate <=> 4-Coumarate. Reaction R02253 (101204747, 101205537, 101205775, 101208511, 101221846, 105434566), as in step 2 of reaction sequence 7.
3. 4-Coumarate <=> p-Coumaroyl-CoA. Reaction R01616 (101204417, 101210868, 101211791, 101213796, 101215427, 101218077, 101218121, 101218361, 101218595, 101219578, 101220141, 101220731, 101221344, 105434971), as in step 4 of reaction sequence 7.
4. p-Coumaroyl-CoA <=> Naringenin chalcone. p-Coumaroyl-CoA + 3 Malonyl-CoA <=> Naringenin chalcone + 4 CoA + 3 CO2 (R01613, EC 2.3.1.74). Catalysed by chalcone synthase: 101205211.
5. Naringenin chalcone <=> Naringenin. Naringenin <=> Naringenin chalcone (R02446, EC 5.5.1.6). Catalysed by chalcone isomerase: 101218716, 101221017.

[Reaction sequence 43]
1. L-Tyrosine <=> 3-(4-Hydroxyphenyl)pyruvate. L-Tyrosine + 2-Oxoglutarate <=> 3-(4-Hydroxyphenyl)pyruvate + L-Glutamate (R00734, EC 2.6.1.1, 2.6.1.5, 2.6.1.9). Catalysed by aspartate aminotransferase, chloroplastic: 101213342; tyrosine aminotransferase: 101212407, 101221092; histidinol-phosphate aminotransferase: 101214429; aspartate aminotransferase, cytoplasmic: 101213892; aspartate aminotransferase, mitochondrial: 101209562, 101217299; bifunctional aspartate aminotransferase and glutamate/aspartate-prephenate aminotransferase: 101212914.
2. 3-(4-Hydroxyphenyl)pyruvate <=> Homogentisate. 3-(4-Hydroxyphenyl)pyruvate + Oxygen <=> Homogentisate + CO2 (R02521, EC 1.13.11.27). Catalysed by 4-hydroxyphenylpyruvate dioxygenase: 101215051.
3. Homogentisate <=> 4-Maleylacetoacetate. Homogentisate + Oxygen <=> 4-Maleylacetoacetate (R02519, EC 1.13.11.5). Catalysed by homogentisate 1,2-dioxygenase: 101206356.
4. 4-Maleylacetoacetate <=> 4-Fumarylacetoacetate (R03181, EC 5.2.1.2). Catalysed by maleylacetoacetate isomerase: 101213302, 101213403, 116401624.
5. 4-Fumarylacetoacetate <=> Acetoacetate + Fumarate. Acetoacetate + Fumarate <=> 4-Fumarylacetoacetate + H2O (R01364, EC 3.7.1.2). Catalysed by fumarylacetoacetase: 101206015.

[Reaction sequence 44]
1. L-Aspartate <=> Iminoaspartate. L-Aspartate + Oxygen <=> Iminoaspartate + Hydrogen peroxide (R00481, EC 1.4.3.16). Catalysed by L-aspartate oxidase: 101205815.
2. Iminoaspartate <=> Quinolinate. Quinolinate + 2 H2O + Orthophosphate <=> Iminoaspartate + Glycerone phosphate (R04292, EC 2.5.1.72). Catalysed by quinolinate synthase: 101208114.
3. Quinolinate <=> Nicotinate D-ribonucleotide. Nicotinate D-ribonucleotide + Diphosphate + CO2 <=> Quinolinate + 5-Phospho-alpha-D-ribose 1-diphosphate (R03348, EC 2.4.2.19). Catalysed by nicotinate-nucleotide pyrophosphorylase (carboxylating): 101208793, 116405617.
4. Nicotinate D-ribonucleotide <=> Deamino-NAD+. ATP + Nicotinate D-ribonucleotide <=> Diphosphate + Deamino-NAD+ (R03005, EC 2.7.7.1, 2.7.7.18). Catalysed by nicotinamide mononucleotide adenylyltransferase: 101222585.
5. Deamino-NAD+ <=> NAD+. ATP + Deamino-NAD+ + L-Glutamine + H2O <=> AMP + Diphosphate + NAD+ + L-Glutamate (R00257, EC 6.3.5.1). Catalysed by NAD+ synthase (glutamine-hydrolysing): 101207747.

[Reaction sequence 45]
1. Pantothenate <=> D-4'-Phosphopantothenate. ATP + Pantothenate <=> ADP + D-4'-Phosphopantothenate (R03018, EC 2.7.1.33). Catalysed by type II pantothenate kinase: 101216215.
2. D-4'-Phosphopantothenate <=> (R)-4'-Phosphopantothenoyl-L-cysteine. ATP + D-4'-Phosphopantothenate + L-Cysteine <=> AMP + Diphosphate + (R)-4'-Phosphopantothenoyl-L-cysteine (R04230, EC 6.3.2.51). Catalysed by phosphopantothenate---cysteine ligase (ATP): 101214416.
3. (R)-4'-Phosphopantothenoyl-L-cysteine <=> Pantetheine 4'-phosphate. (R)-4'-Phosphopantothenoyl-L-cysteine <=> Pantetheine 4'-phosphate + CO2 (R03269, EC 4.1.1.36). Catalysed by phosphopantothenoylcysteine decarboxylase: 101203462, 101211378.
4. Pantetheine 4'-phosphate <=> Dephospho-CoA. ATP + Pantetheine 4'-phosphate <=> Diphosphate + Dephospho-CoA (R03035, EC 2.7.7.3). Catalysed by pantetheine-phosphate adenylyltransferase: 101222371.
5. Dephospho-CoA <=> CoA. ATP + Dephospho-CoA <=> ADP + CoA (R00130, EC 2.7.1.24). Catalysed by dephospho-CoA kinase: 101209408.

Name of this pathway: Metabolic pathways - Cucumis sativus (cucumber)
KEGG pathway csv01100
